glycerol-3-phosphate to fumarate electron transfer in an organism or community that the file does not name
Subsystem of B_wexlerae (DriesClose/Validation-PaRMMoSaHN), a genome-scale metabolic model of an organism or community that the file does not name. It holds 6 reactions and 3 genes.

1. fumarate reductase, EC 1.3.5.1
   Fumarate + Menaquinol 8 → Succinate + Menaquinone 8  (cytosol)
   Genes: (KMAKEL_05360 or KMAKEL_16890) and KMAKEL_10790

2. fumarate reductase complex (i.e. FRD, involved in anaerobic respiration, repressed in aerobic respiration), EC 1.3.5.1
   Succinate + Ubiquinone-8 → Fumarate + Ubiquinol-8  (cytosol)
   Genes: KMAKEL_05360 or KMAKEL_16890

3. fumarate reductase, EC 1.3.5.1
   Fumarate + 2-Demethylmenaquinol 8 → Succinate + 2-Demethylmenaquinone 8  (cytosol)
   Genes: (KMAKEL_05360 or KMAKEL_16890) and KMAKEL_10790

4. Succinic dehydrogenase, EC 1.3.5.1
   Succinate + Ubiquinone-6 → Fumarate + Ubiquinol-6  (cytosol)
   Genes: KMAKEL_05360 or KMAKEL_16890

5. succinate dehydrogenase (menaquinol 7:0 proton), EC 1.3.5.1
   Fumarate [cytosol] + mql7 [extracellular space] ⇌ Succinate [cytosol] + Menaquinone 7 [extracellular space]
   Genes: (KMAKEL_05360 or KMAKEL_16890) and KMAKEL_10790

6. succinate dehydrogenase (methylmenaquinol 7: 0proton), EC 1.3.5.1
   Fumarate [cytosol] + methymenaquinol 7 [extracellular space] → Succinate [cytosol] + methylmenaquinone 7 [extracellular space]
   Genes: (KMAKEL_05360 or KMAKEL_16890) and KMAKEL_10790